putrescine degradation II in Escherichia coli O157:H7 str. Sakai
Subsystem of Escherichia_coli_O157:H7_str._Sakai_Metacyc (JunGeng/Microbiota-D3), a genome-scale metabolic model of Escherichia coli O157:H7 str. Sakai. It holds 4 reactions and 4 genes.

reaction | equation | compartment | EC | gene rule | PMID
RXN0-3942: gamma-glutamyl-gamma-aminobutyrate hydrolase | 4-(gamma-L-glutamylamino)butanoate + H2O -> 4-aminobutanoate + L-glutamate | system | 3.5.1.94 | puuD | -
RXN0-3901: glutamate-putrescine ligase | ATP + L-glutamate + putrescine -> ADP + gamma-glutamyl-L-putrescine + H+ + phosphate | system | 6.3.1.11 | puuA | -
RXN0-3921: gamma-glutamylputrescine oxidase | gamma-glutamyl-L-putrescine + oxygen + H2O -> ammonium + 4-(gamma-L-glutamylamino)butanal + hydrogen peroxide | system | - | puuB | -
RXN0-3922: gamma-glutamyl-gamma-aminobutyraldehyde dehydrogenase | 4-(gamma-L-glutamylamino)butanal + NAD(P)+ + H2O -> 4-(gamma-L-glutamylamino)butanoate + NADH-P-OR-NOP + 2 H+ | system | 1.2.1.99 | puuC | -

Genes: puuD, puuC, puuB, puuA